871665.38 (emmamglass/ProbioticsAndWomensHealth): Valine, leucine and isoleucine degradation
Organism: Blautia faecis
9 reactions and 4 genes.
The model file names no subsystems; reactions are grouped by the subsystem or pathway that their identifiers have in BiGG, VMH, KEGG or MetaCyc, so a group may be only a fragment of its pathway.
Identifiers like aamy:GFC30_2550 are KEGG genes, often of other species, which seem to stand in for this genome's matching genes.

1. Propionyl-Coa Carboxylase (rxn20619_c), EC 6.4.1.3
   ATP + Propionyl-CoA + H2CO3 => D-methylmalonyl-CoA + ADP + Phosphate + H+  (cytosol)
   Genes: aamy:GFC30_2550

2. Valine Transaminase (rxn38055_c), EC 2.6.1.42, 2.6.1.6
   2-Oxoglutarate + L-Valine <=> L-Glutamate + 3-Methyl-2-oxobutanoate  (cytosol)
   Genes: rob:CK5_02980

3. Isoleucine Transaminase (rxn38053_c), EC 2.6.1.42
   L-Isoleucine + 2-Oxoglutarate <=> L-Glutamate + 3MOP  (cytosol)
   Genes: rob:CK5_02980

4. BRANCHED-CHAINAMINOTRANSFERLEU-RXN (rxn38054_c), EC 2.6.1.42, 2.6.1.6, 2.6.1.67
   L-Leucine + 2-Oxoglutarate <=> L-Glutamate + 4MOP  (cytosol)
   Genes: rob:CK5_02980

5. 3-methyl-2-oxobutanoate dehydrogenase, 4-Methyl-2-oxopentanoate transforming (rxn35554_c), EC 1.2.4.4
   TPP + 4MOP + H+ <=> 3-Methyl-1-hydroxybutyl-TPP + CO2  (cytosol)
   Genes: vbs:EGM51_15505

6. 3-methyl-2-oxobutanoate dehydrogenase, 3-Methyl-2-oxopentanoate transforming (rxn35553_c), EC 1.2.4.4
   3MOP + TPP + H+ <=> 2-Methyl-1-hydroxybutyl-TPP + CO2  (cytosol)
   Genes: vbs:EGM51_15505

7. 3-methyl-2-oxobutanoate dehydrogenase (rxn35549_c), EC 1.2.4.4
   TPP + H+ + 3-Methyl-2-oxobutanoate <=> CO2 + 2-Methyl-1-hydroxypropyl-TPP  (cytosol)
   Genes: vbs:EGM51_15505

8. 3-methyl-2-oxobutanoate dehydrogenase, 2-Methyl-1-hydroxypropyl-ThPP transforming (rxn35551_c), EC 1.2.4.4
   2-Methyl-1-hydroxypropyl-TPP + Lipoamide <=> TPP + S-(2-Methylpropionyl)-dihydrolipoamide  (cytosol)
   Genes: vbs:EGM51_15505

9. (S)-Methylmalonate semialdehyde:NAD+ oxidoreductase (rxn32720_c), EC 1.2.1.3
   3-Oxo-2-methylpropanoate + H2O + NAD <=> Methylmalonate + NADH + 2 H+  (cytosol)
   Genes: rum:CK1_37570

Genes: vbs:EGM51_15505, aamy:GFC30_2550, rob:CK5_02980, rum:CK1_37570